SRR9206197.asm1 (Gibbons-Lab/2021_microbiome_course_data): Transport, Outer Membrane
Organism: an organism or community that the file does not name
40 reactions and 7 genes.
The model file names no subsystems; reactions are grouped by the subsystem or pathway that their identifiers have in BiGG, VMH, KEGG or MetaCyc, so a group may be only a fragment of its pathway.

- 1,4-alpha-D-glucan [extracellular space] -> 1,4-alpha-D-glucan [periplasm]. 1,4-alpha-D-glucan transport via diffusion (extracellular to periplasm) irreversible (EC 2.4.1.161), no gene assigned.
- 2,5-diketo-D-gluconate [extracellular space] <-> 2,5-diketo-D-gluconate [periplasm]. 2 5 diketo D gluconate transport via diffusion  extracellular to periplasm, no gene assigned.
- 2-Dehydro-D-gluconate [extracellular space] <-> 2-Dehydro-D-gluconate [periplasm]. Ketogluconate transport via diffusion  extracellular to periplasm, no gene assigned.
- 4 Oxopentanoate [extracellular space] <-> 4 Oxopentanoate [periplasm]. 4 Oxopentanoate transport via diffusion, no gene assigned.
- Ampicillin [extracellular space] <-> Ampicillin [periplasm]. Ampicilin transport  extracellular, no gene assigned.
- L-Carnosine [extracellular space] <-> L-Carnosine [periplasm]. L Carnosine transport via diffusion  extracellular to periplasm, no gene assigned.
- Chloramphenicol [periplasm] + H+ [periplasm] -> Chloramphenicol [extracellular space] + H+ [cytosol]. Chloramphenicol transport via TolC system, encoded by k141_68_8 or (k141_157_80 and k141_42_23) or (k141_157_80 and k141_42_23 and k141_42_24).
- Carbon monoxide [extracellular space] <-> Carbon monoxide [periplasm]. Co transport via diffusion (extracellular to periplasm), spontaneous (no gene).
- Doxorubicin [periplasm] + H+ [periplasm] -> Doxorubicin [extracellular space] + H+ [cytosol]. Doxorubicin transport via TolC system, encoded by k141_157_80 and k141_42_23.
- Fe(III)dicitrate [extracellular space] + H+ [periplasm] -> Fe(III)dicitrate [periplasm] + H+ [cytosol]. Ferric-dicitrate transport via ton system (extracellular), encoded by k141_16_11.
- Fe-enterobactin [extracellular space] + H+ [periplasm] -> Fe-enterobactin [periplasm] + H+ [cytosol]. Fe-enterobactin transport via ton system (extracellular), encoded by k141_16_18.
- Fusidic acid [periplasm] + H+ [periplasm] -> Fusidic acid [extracellular space] + H+ [cytosol]. Fusidic acid transport via TolC system, encoded by k141_157_80 and k141_42_23.
- Bicarbonate [extracellular space] <-> Bicarbonate [periplasm]. Bicarbonate transport via diffusion (extracellular to periplasm), no gene assigned.
- Heptanoate [extracellular space] -> Heptanoate [periplasm]. Heptanoate transport via diffusion  extracellular to periplasm, no gene assigned.
- Maltose [extracellular space] -> Maltose [periplasm]. MaltoseMaltotriose transport via diffusion (extracellular to periplasm) irreversible, no gene assigned.
- M-Xylene [extracellular space] <-> M-Xylene [periplasm]. M xylene  outer membrane porin transport, no gene assigned.
- Nitrogen [extracellular space] <-> Nitrogen [periplasm]. Nitrogen exchange, diffusion (extra-organism to periplasm), no gene assigned.
- 10 Phenyldecanoic acid [extracellular space] -> 10 Phenyldecanoic acid [periplasm]. 1  Phenyldecanoic acid transport via diffusion  extracellular to periplasm, no gene assigned.
- 7 Phenylheptanoic acid [extracellular space] -> 7 Phenylheptanoic acid [periplasm]. 7 Phenylheptanoic acid transport via diffusion  extracellular to periplasm, no gene assigned.
- 6 Phenylhexanoic acid [extracellular space] -> 6 Phenylhexanoic acid [periplasm]. 6 Phenylhexanoic transport via diffusion  extracellular to periplasm, no gene assigned.
- 9 Phenylnonanoic acid [extracellular space] -> 9 Phenylnonanoic acid [periplasm]. 9 Phenylnonanoic acid transport via diffusion  extracellular to periplasm, no gene assigned.
- 8 Phenyloctanoic acid [extracellular space] -> 8 Phenyloctanoic acid [periplasm]. 8 Phenyloctanoic acid transport via diffusion  extracellular to periplasm, no gene assigned.
- 5 phenylvaleric acid [extracellular space] -> 5 phenylvaleric acid [periplasm]. 5 Phenylvaleric acid transport via diffusion  extracellular to periplasm, no gene assigned.
- Pentanoate [extracellular space] <-> Pentanoate [periplasm]. Pentanoate transport via diffusion (extracellular to periplasm), no gene assigned.
- P-methyltoluene [extracellular space] <-> P-methyltoluene [periplasm]. P xylene  outer membrane porin transport, no gene assigned.
- 3 Hydroxy 10 phenyldecanoic acid [periplasm] <-> 3 Hydroxy 10 phenyldecanoic acid [extracellular space]. R 3 Hydroxyphenyl acid transport diffusion C100  extracellularperiplasm, no gene assigned.
- 3 Hydroxy 5 phenylpentanoic acic [periplasm] <-> 3 Hydroxy 5 phenylpentanoic acic [extracellular space]. R 3 Hydroxyphenyl acid transport diffusion C50  extracellularperiplasm, no gene assigned.
- 3 Hydroxy 6 phenylhexanoic acid [periplasm] <-> 3 Hydroxy 6 phenylhexanoic acid [extracellular space]. R 3 Hydroxyphenyl acid transport diffusion C60  extracellularperiplasm, no gene assigned.
- 3 Hydroxy 7 phenylheptanoic acid [periplasm] <-> 3 Hydroxy 7 phenylheptanoic acid [extracellular space]. R 3 Hydroxyphenyl acid transport diffusion C70  extracellularperiplasm, no gene assigned.
- 3 Hydroxy 8 phenyloctanoic acid [periplasm] <-> 3 Hydroxy 8 phenyloctanoic acid [extracellular space]. R 3 Hydroxyphenyl acid transport diffusion C80  extracellularperiplasm, no gene assigned.
- 3 Hydroxy 9 phenylnonanoic acid [periplasm] <-> 3 Hydroxy 9 phenylnonanoic acid [extracellular space]. R 3 Hydroxyphenyl acid transport diffusion C90  extracellularperiplasm, no gene assigned.
- H+ [periplasm] + Salmochelin-S4-Fe-III [extracellular space] -> H+ [cytosol] + Salmochelin-S4-Fe-III [periplasm]. Salmochelin S4 Fe III transport via ton system extracellular, encoded by k141_16_11.
- H+ [periplasm] + Siroheme [extracellular space] -> H+ [cytosol] + Siroheme [periplasm]. Siroheme ton dependend transport system  extracellular to periplasm, encoded by k141_71_79.
- 2 4 6 Trinitrotoluene [extracellular space] -> 2 4 6 Trinitrotoluene [periplasm]. Trinitrotoluene transport via diffusion  extracellular to periplasm  irreversible, no gene assigned.
- Toluene [extracellular space] <-> Toluene [periplasm]. Toluene  outer membrane porin transport, no gene assigned.
- H+ [periplasm] + Tetracycline [periplasm] -> H+ [cytosol] + Tetracycline [extracellular space]. Tetracycline transport via TolC system, encoded by k141_68_8 or (k141_157_80 and k141_42_23) or (k141_157_80 and k141_42_23 and k141_42_24).
- Novobiocin [extracellular space] <-> Novobiocin [periplasm]. Novobiocin transport via diffusion (extracellular to periplasm), spontaneous (no gene).
- H+ [periplasm] + Novobiocin [periplasm] -> H+ [cytosol] + Novobiocin [extracellular space]. Novobiocin transport via TolC system, encoded by k141_157_80 and k141_42_23.
- Protoheme [periplasm] -> Protoheme [extracellular space]. Protoheme transport irreversible out via diffusion (periplasm to extracellular), no gene assigned.
- H+ [periplasm] + Protoheme [extracellular space] -> H+ [cytosol] + Protoheme [periplasm]. Heme ton dependend transport system  extracellular to periplasm, encoded by k141_71_79.